Biosynthesis of nucleotide sugars - Staphylococcus epidermidis RP62A (MRSE)
KEGG pathway ser01250
Organism: Staphylococcus epidermidis RP62A (MRSE) (Prokaryotes > Bacteria > Bacilli > Staphylococcus)
The steps and any description are KEGG's general ones. This genome's genes are matched to them by orthology.
Class: Pathway map

## UDP-MurNAc biosynthesis, Fru-6P => UDP-MurNAc (module M00995, complete in this genome)
(1) D-Fructose 6-phosphate => D-Glucosamine 6-phosphate. L-Glutamine + D-Fructose 6-phosphate <=> L-Glutamate + D-Glucosamine 6-phosphate (R00768, EC 2.6.1.16). Catalysed by glutamine---fructose-6-phosphate transaminase (isomerizing): glmS (SERP1760).
(2) D-Glucosamine 6-phosphate => alpha-D-Glucosamine 1-phosphate. alpha-D-Glucosamine 1-phosphate <=> D-Glucosamine 6-phosphate (R02060, EC 5.4.2.10). Catalysed by phosphoglucosamine mutase: glmM (SERP1762).
(3) alpha-D-Glucosamine 1-phosphate => N-Acetyl-alpha-D-glucosamine 1-phosphate. Acetyl-CoA + alpha-D-Glucosamine 1-phosphate <=> CoA + N-Acetyl-alpha-D-glucosamine 1-phosphate (R05332, EC 2.3.1.157). Catalysed by bifunctional UDP-N-acetylglucosamine pyrophosphorylase / glucosamine-1-phosphate N-acetyltransferase: glmU (SERP0137).
(4) N-Acetyl-alpha-D-glucosamine 1-phosphate => UDP-N-acetyl-alpha-D-glucosamine. UTP + N-Acetyl-alpha-D-glucosamine 1-phosphate <=> Diphosphate + UDP-N-acetyl-alpha-D-glucosamine (R00416, EC 2.7.7.23). Catalysed by bifunctional UDP-N-acetylglucosamine pyrophosphorylase / glucosamine-1-phosphate N-acetyltransferase: glmU.
(5) UDP-N-acetyl-alpha-D-glucosamine => UDP-N-acetyl-3-(1-carboxyvinyl)-D-glucosamine. Phosphoenolpyruvate + UDP-N-acetyl-alpha-D-glucosamine <=> UDP-N-acetyl-3-(1-carboxyvinyl)-D-glucosamine + Orthophosphate (R00660, EC 2.5.1.7). Catalysed by UDP-N-acetylglucosamine 1-carboxyvinyltransferase: murAA (SERP1706), murAB (SERP1731).
(6) UDP-N-acetyl-3-(1-carboxyvinyl)-D-glucosamine => UDP-N-acetylmuramate. UDP-N-acetylmuramate + NAD+ <=> UDP-N-acetyl-3-(1-carboxyvinyl)-D-glucosamine + NADH + H+ (R03191, EC 1.3.1.98). Catalysed by UDP-N-acetylmuramate dehydrogenase: murB (SERP0405). Alternatively: UDP-N-acetylmuramate + NADP+ <=> UDP-N-acetyl-3-(1-carboxyvinyl)-D-glucosamine + NADPH + H+ (R03192, EC 1.3.1.98). Catalysed by UDP-N-acetylmuramate dehydrogenase: murB.

## UDP-Glc biosynthesis, Glc => UDP-Glc (module M00549, complete in this genome)
(1) alpha-D-Glucose => alpha-D-Glucose 6-phosphate. ATP + alpha-D-Glucose <=> ADP + alpha-D-Glucose 6-phosphate (R01786, EC 2.7.1.2). Catalysed by glucokinase: glk (SERP1112).
(2) alpha-D-Glucose 6-phosphate => D-Glucose 1-phosphate. D-Glucose 1-phosphate <=> alpha-D-Glucose 6-phosphate (R00959, EC 5.4.2.2). Catalysed by phosphoglucomutase: SERP2055.
(3) D-Glucose 1-phosphate => UDP-glucose. UTP + D-Glucose 1-phosphate <=> Diphosphate + UDP-glucose (R00289, EC 2.7.7.9). Catalysed by UTP--glucose-1-phosphate uridylyltransferase: galU (SERP2056).

## Further reactions
- D-Fructose 6-phosphate <=> D-Mannose 6-phosphate. D-Mannose 6-phosphate <=> D-Fructose 6-phosphate (R00772, EC 5.3.1.8). Catalysed by mannose-6-phosphate isomerase: manA-1 (SERP1752), manA-2 (SERP2261).
- UDP-N-acetyl-alpha-D-glucosamine <=> UDP-N-acetyl-D-mannosamine (R00420, EC 5.1.3.14). Catalysed by UDP-N-acetylglucosamine 2-epimerase (non-hydrolysing): SERP1717.
- alpha-D-Glucose 6-phosphate <=> D-Fructose 6-phosphate (R13199, EC 5.3.1.9). Catalysed by glucose-6-phosphate isomerase: pgi (SERP0550).
- D-Fructose => D-Fructose 6-phosphate. ATP + D-Fructose <=> ADP + D-Fructose 6-phosphate (R00760, EC 2.7.1.4). Catalysed by fructokinase: SERP1494.

## Modules complete in this genome
- UDP-Glc biosynthesis, Glc => UDP-Glc (M00549)
- UDP-GlcNAc biosynthesis, prokaryotes, Fru-6P => UDP-GlcNAc (M00909)
- UDP-MurNAc biosynthesis, Fru-6P => UDP-MurNAc (M00995)
